Zeatin biosynthesis in an organism or community that the file does not name
Subsystem of HOT1A3_RAST_annotation_nogap_model_SEED_model (wosnat/HOT1A3-model), a genome-scale metabolic model of an organism or community that the file does not name. It holds 3 reactions and 2 genes.
The model file names no subsystems; reactions are grouped by the subsystem or pathway that their identifiers have in BiGG, VMH, KEGG or MetaCyc, so a group may be only a fragment of its pathway.

- Zeatin + O-Acetyl-L-serine ⇌ Acetate + H+ + Lupinate in the cytosol_0. O-Acetyl-L-serine acetate-lyase (adding N6-substituted adenine) (EC 2.5.1.50), encoded by ACZ81_RS06285.
- ATP + DMAPP → PPi + H+ + Isopentenyl-ATP in the cytosol_0. 2-Isopentenyl-diphosphate:ATP delta2-isopentenyltransferase (EC 2.5.1.-, 2.5.1.112), encoded by ACZ81_RS09385.
- ADP + DMAPP → PPi + H+ + Isopentenyl-ADP in the cytosol_0. 2-Isopentenyl-diphosphate:ADP delta2-isopentenyltransferase (EC 2.5.1.-, 2.5.1.112), encoded by ACZ81_RS09385.